A KEGG organism pathway
Organism: Desulfuromonas sp. AOP6 (Prokaryotes > Bacteria > Thermodesulfobacteriota > Desulfuromonas) (part 1 of 6)
The steps and any description are KEGG's general ones. This genome's genes are matched to them by orthology.

Reaction sequence 1:
(1) Acetyl-[acyl-carrier protein] + Malonyl-[acyl-carrier protein] <=> Acetoacetyl-[acp]. Acetyl-[acyl-carrier protein] + Malonyl-[acyl-carrier protein] <=> Acetoacetyl-[acp] + CO2 + Acyl-carrier protein (R04355, EC 2.3.1.179). Catalysed by 3-oxoacyl-[acyl-carrier-protein] synthase II: fabF-2 (AOP6_1600).
(2) Acetoacetyl-[acp] <=> (3R)-3-Hydroxybutanoyl-[acyl-carrier protein]. (3R)-3-Hydroxybutanoyl-[acyl-carrier protein] + NADP+ <=> Acetoacetyl-[acp] + NADPH + H+ (R04533, EC 1.1.1.100). Catalysed by 3-oxoacyl-[acyl-carrier protein] reductase: fabG-2 (AOP6_1602).
(3) (3R)-3-Hydroxybutanoyl-[acyl-carrier protein] <=> But-2-enoyl-[acyl-carrier protein]. (3R)-3-Hydroxybutanoyl-[acyl-carrier protein] <=> But-2-enoyl-[acyl-carrier protein] + H2O (R04428, EC 4.2.1.59). Catalysed by 3-hydroxyacyl-[acyl-carrier-protein] dehydratase: fabZ (AOP6_1909).
(4) But-2-enoyl-[acyl-carrier protein] <=> Butyryl-[acp]. Butyryl-[acp] + NAD+ <=> But-2-enoyl-[acyl-carrier protein] + NADH + H+ (R04429, EC 1.3.1.9). Catalysed by enoyl-[acyl-carrier protein] reductase I: AOP6_1013. Alternatively: Butyryl-[acp] + NADP+ <=> But-2-enoyl-[acyl-carrier protein] + NADPH + H+ (R04430, EC 1.3.1.10). Catalysed by enoyl-[acyl-carrier protein] reductase I: AOP6_1013.
(5) Butyryl-[acp] + Malonyl-[acyl-carrier protein] <=> 3-Oxohexanoyl-[acp]. Butyryl-[acp] + Malonyl-[acyl-carrier protein] <=> 3-Oxohexanoyl-[acp] + CO2 + Acyl-carrier protein (R04952, EC 2.3.1.179). Catalysed by 3-oxoacyl-[acyl-carrier-protein] synthase II: fabF-2.
(6) 3-Oxohexanoyl-[acp] <=> (3R)-3-Hydroxyhexanoyl-[acyl-carrier protein]. (3R)-3-Hydroxyhexanoyl-[acyl-carrier protein] + NADP+ <=> 3-Oxohexanoyl-[acp] + NADPH + H+ (R04953, EC 1.1.1.100). Catalysed by 3-oxoacyl-[acyl-carrier protein] reductase: fabG-2.
(7) (3R)-3-Hydroxyhexanoyl-[acyl-carrier protein] <=> trans-Hex-2-enoyl-[acp]. (3R)-3-Hydroxyhexanoyl-[acyl-carrier protein] <=> trans-Hex-2-enoyl-[acp] + H2O (R04954, EC 4.2.1.59). Catalysed by 3-hydroxyacyl-[acyl-carrier-protein] dehydratase: fabZ.
(8) trans-Hex-2-enoyl-[acp] <=> Hexanoyl-[acp]. Hexanoyl-[acp] + NAD+ <=> trans-Hex-2-enoyl-[acp] + NADH + H+ (R04955, EC 1.3.1.9). Catalysed by enoyl-[acyl-carrier protein] reductase I: AOP6_1013. Alternatively: Hexanoyl-[acp] + NADP+ <=> trans-Hex-2-enoyl-[acp] + NADPH + H+ (R04956, EC 1.3.1.10). Catalysed by enoyl-[acyl-carrier protein] reductase I: AOP6_1013.
(9) Hexanoyl-[acp] + Malonyl-[acyl-carrier protein] <=> 3-Oxooctanoyl-[acp]. Hexanoyl-[acp] + Malonyl-[acyl-carrier protein] <=> 3-Oxooctanoyl-[acp] + CO2 + Acyl-carrier protein (R04957, EC 2.3.1.179). Catalysed by 3-oxoacyl-[acyl-carrier-protein] synthase II: fabF-2.
(10) 3-Oxooctanoyl-[acp] <=> (3R)-3-Hydroxyoctanoyl-[acyl-carrier protein]. (3R)-3-Hydroxyoctanoyl-[acyl-carrier protein] + NADP+ <=> 3-Oxooctanoyl-[acp] + NADPH + H+ (R04536, EC 1.1.1.100). Catalysed by 3-oxoacyl-[acyl-carrier protein] reductase: fabG-2.
(11) (3R)-3-Hydroxyoctanoyl-[acyl-carrier protein] <=> trans-Oct-2-enoyl-[acp]. (3R)-3-Hydroxyoctanoyl-[acyl-carrier protein] <=> trans-Oct-2-enoyl-[acp] + H2O (R04537, EC 4.2.1.59). Catalysed by 3-hydroxyacyl-[acyl-carrier-protein] dehydratase: fabZ.
(12) trans-Oct-2-enoyl-[acp] <=> Octanoyl-[acp]. Octanoyl-[acp] + NAD+ <=> trans-Oct-2-enoyl-[acp] + NADH + H+ (R04958, EC 1.3.1.9). Catalysed by enoyl-[acyl-carrier protein] reductase I: AOP6_1013. Alternatively: Octanoyl-[acp] + NADP+ <=> trans-Oct-2-enoyl-[acp] + NADPH + H+ (R04959, EC 1.3.1.10). Catalysed by enoyl-[acyl-carrier protein] reductase I: AOP6_1013.
(13) Octanoyl-[acp] + Malonyl-[acyl-carrier protein] <=> 3-Oxodecanoyl-[acp]. Octanoyl-[acp] + Malonyl-[acyl-carrier protein] <=> 3-Oxodecanoyl-[acp] + CO2 + Acyl-carrier protein (R04960, EC 2.3.1.179). Catalysed by 3-oxoacyl-[acyl-carrier-protein] synthase II: fabF-2.
(14) 3-Oxodecanoyl-[acp] <=> (3R)-3-Hydroxydecanoyl-[acyl-carrier protein]. (3R)-3-Hydroxydecanoyl-[acyl-carrier protein] + NADP+ <=> 3-Oxodecanoyl-[acp] + NADPH (R04534, EC 1.1.1.100). Catalysed by 3-oxoacyl-[acyl-carrier protein] reductase: fabG-2.
(15) (3R)-3-Hydroxydecanoyl-[acyl-carrier protein] <=> trans-Dec-2-enoyl-[acp]. (3R)-3-Hydroxydecanoyl-[acyl-carrier protein] <=> trans-Dec-2-enoyl-[acp] + H2O (R04535, EC 4.2.1.59). Catalysed by 3-hydroxyacyl-[acyl-carrier-protein] dehydratase: fabZ.
(16) trans-Dec-2-enoyl-[acp] <=> Decanoyl-[acp]. Decanoyl-[acp] + NAD+ <=> trans-Dec-2-enoyl-[acp] + NADH + H+ (R04961, EC 1.3.1.9). Catalysed by enoyl-[acyl-carrier protein] reductase I: AOP6_1013. Alternatively: Decanoyl-[acp] + NADP+ <=> trans-Dec-2-enoyl-[acp] + NADPH + H+ (R04962, EC 1.3.1.10). Catalysed by enoyl-[acyl-carrier protein] reductase I: AOP6_1013.
(17) Decanoyl-[acp] + Malonyl-[acyl-carrier protein] <=> 3-Oxododecanoyl-[acp]. Decanoyl-[acp] + Malonyl-[acyl-carrier protein] <=> 3-Oxododecanoyl-[acp] + CO2 + Acyl-carrier protein (R04963, EC 2.3.1.179). Catalysed by 3-oxoacyl-[acyl-carrier-protein] synthase II: fabF-2.
(18) 3-Oxododecanoyl-[acp] <=> (3R)-3-Hydroxydodecanoyl-[acyl-carrier protein]. (3R)-3-Hydroxydodecanoyl-[acyl-carrier protein] + NADP+ <=> 3-Oxododecanoyl-[acp] + NADPH + H+ (R04964, EC 1.1.1.100). Catalysed by 3-oxoacyl-[acyl-carrier protein] reductase: fabG-2.
(19) (3R)-3-Hydroxydodecanoyl-[acyl-carrier protein] <=> trans-Dodec-2-enoyl-[acp]. (3R)-3-Hydroxydodecanoyl-[acyl-carrier protein] <=> trans-Dodec-2-enoyl-[acp] + H2O (R04965, EC 4.2.1.59). Catalysed by 3-hydroxyacyl-[acyl-carrier-protein] dehydratase: fabZ.
(20) trans-Dodec-2-enoyl-[acp] <=> Dodecanoyl-[acyl-carrier protein]. Dodecanoyl-[acyl-carrier protein] + NAD+ <=> trans-Dodec-2-enoyl-[acp] + NADH + H+ (R04724, EC 1.3.1.9). Catalysed by enoyl-[acyl-carrier protein] reductase I: AOP6_1013. Alternatively: Dodecanoyl-[acyl-carrier protein] + NADP+ <=> trans-Dodec-2-enoyl-[acp] + NADPH + H+ (R04725, EC 1.3.1.10). Catalysed by enoyl-[acyl-carrier protein] reductase I: AOP6_1013.
(21) Dodecanoyl-[acyl-carrier protein] + Malonyl-[acyl-carrier protein] <=> 3-Oxotetradecanoyl-[acp]. Dodecanoyl-[acyl-carrier protein] + Malonyl-[acyl-carrier protein] <=> 3-Oxotetradecanoyl-[acp] + CO2 + Acyl-carrier protein (R04726, EC 2.3.1.179). Catalysed by 3-oxoacyl-[acyl-carrier-protein] synthase II: fabF-2.
(22) 3-Oxotetradecanoyl-[acp] <=> (3R)-3-Hydroxytetradecanoyl-[acyl-carrier protein]. (3R)-3-Hydroxytetradecanoyl-[acyl-carrier protein] + NADP+ <=> 3-Oxotetradecanoyl-[acp] + NADPH + H+ (R04566, EC 1.1.1.100). Catalysed by 3-oxoacyl-[acyl-carrier protein] reductase: fabG-2.
(23) (3R)-3-Hydroxytetradecanoyl-[acyl-carrier protein] <=> trans-Tetradec-2-enoyl-[acp]. (3R)-3-Hydroxytetradecanoyl-[acyl-carrier protein] <=> trans-Tetradec-2-enoyl-[acp] + H2O (R04568, EC 4.2.1.59). Catalysed by 3-hydroxyacyl-[acyl-carrier-protein] dehydratase: fabZ.
(24) trans-Tetradec-2-enoyl-[acp] <=> Tetradecanoyl-[acp]. Tetradecanoyl-[acp] + NAD+ <=> trans-Tetradec-2-enoyl-[acp] + NADH + H+ (R04966, EC 1.3.1.9). Catalysed by enoyl-[acyl-carrier protein] reductase I: AOP6_1013. Alternatively: Tetradecanoyl-[acp] + NADP+ <=> trans-Tetradec-2-enoyl-[acp] + NADPH + H+ (R04967, EC 1.3.1.10). Catalysed by enoyl-[acyl-carrier protein] reductase I: AOP6_1013.
(25) Tetradecanoyl-[acp] + Malonyl-[acyl-carrier protein] <=> 3-Oxohexadecanoyl-[acp]. Tetradecanoyl-[acp] + Malonyl-[acyl-carrier protein] <=> 3-Oxohexadecanoyl-[acp] + CO2 + Acyl-carrier protein (R04968, EC 2.3.1.179). Catalysed by 3-oxoacyl-[acyl-carrier-protein] synthase II: fabF-2.
(26) 3-Oxohexadecanoyl-[acp] <=> (3R)-3-Hydroxypalmitoyl-[acyl-carrier protein]. (3R)-3-Hydroxypalmitoyl-[acyl-carrier protein] + NADP+ <=> 3-Oxohexadecanoyl-[acp] + NADPH + H+ (R04543, EC 1.1.1.100). Catalysed by 3-oxoacyl-[acyl-carrier protein] reductase: fabG-2.
(27) (3R)-3-Hydroxypalmitoyl-[acyl-carrier protein] <=> trans-Hexadec-2-enoyl-[acp]. (3R)-3-Hydroxypalmitoyl-[acyl-carrier protein] <=> trans-Hexadec-2-enoyl-[acp] + H2O (R04544, EC 4.2.1.59). Catalysed by 3-hydroxyacyl-[acyl-carrier-protein] dehydratase: fabZ.
(28) trans-Hexadec-2-enoyl-[acp] <=> Hexadecanoyl-[acp]. Hexadecanoyl-[acp] + NAD+ <=> trans-Hexadec-2-enoyl-[acp] + NADH + H+ (R04969, EC 1.3.1.9). Catalysed by enoyl-[acyl-carrier protein] reductase I: AOP6_1013. Alternatively: Hexadecanoyl-[acp] + NADP+ <=> trans-Hexadec-2-enoyl-[acp] + NADPH + H+ (R04970, EC 1.3.1.10). Catalysed by enoyl-[acyl-carrier protein] reductase I: AOP6_1013.

Reaction sequence 2:
(1) Palmitoyl-CoA <=> trans-Hexadec-2-enoyl-CoA. Palmitoyl-CoA + FAD <=> trans-Hexadec-2-enoyl-CoA + FADH2 (R01279, EC 1.3.8.7). Catalysed by acyl-CoA dehydrogenase: AOP6_0498.
(2) trans-Hexadec-2-enoyl-CoA <=> (S)-3-Hydroxyhexadecanoyl-CoA. (S)-3-Hydroxyhexadecanoyl-CoA <=> trans-Hexadec-2-enoyl-CoA + H2O (R04738, EC 4.2.1.17). Catalysed by 3-hydroxyacyl-CoA dehydrogenase / enoyl-CoA hydratase / 3-hydroxybutyryl-CoA epimerase: fadJ (AOP6_2140).
(3) (S)-3-Hydroxyhexadecanoyl-CoA <=> 3-Oxopalmitoyl-CoA. (S)-3-Hydroxyhexadecanoyl-CoA + NAD+ <=> 3-Oxopalmitoyl-CoA + NADH + H+ (R04737, EC 1.1.1.35). Catalysed by 3-hydroxyacyl-CoA dehydrogenase / enoyl-CoA hydratase / 3-hydroxybutyryl-CoA epimerase: fadJ; 3-hydroxyacyl-CoA dehydrogenase: AOP6_0867.
(4) 3-Oxopalmitoyl-CoA <=> Tetradecanoyl-CoA + Acetyl-CoA. Tetradecanoyl-CoA + Acetyl-CoA <=> CoA + 3-Oxopalmitoyl-CoA (R03991, EC 2.3.1.16). Catalysed by acetyl-CoA acyltransferase: AOP6_0868.
(5) Tetradecanoyl-CoA <=> trans-Tetradec-2-enoyl-CoA. Tetradecanoyl-CoA + FAD <=> trans-Tetradec-2-enoyl-CoA + FADH2 (R03990, EC 1.3.8.7). Catalysed by acyl-CoA dehydrogenase: AOP6_0498.
(6) trans-Tetradec-2-enoyl-CoA <=> (S)-3-Hydroxytetradecanoyl-CoA. (S)-3-Hydroxytetradecanoyl-CoA <=> trans-Tetradec-2-enoyl-CoA + H2O (R04740, EC 4.2.1.17). Catalysed by 3-hydroxyacyl-CoA dehydrogenase / enoyl-CoA hydratase / 3-hydroxybutyryl-CoA epimerase: fadJ.
(7) (S)-3-Hydroxytetradecanoyl-CoA <=> 3-Oxotetradecanoyl-CoA. (S)-3-Hydroxytetradecanoyl-CoA + NAD+ <=> 3-Oxotetradecanoyl-CoA + NADH (R04739, EC 1.1.1.35). Catalysed by 3-hydroxyacyl-CoA dehydrogenase / enoyl-CoA hydratase / 3-hydroxybutyryl-CoA epimerase: fadJ; 3-hydroxyacyl-CoA dehydrogenase: AOP6_0867.
(8) 3-Oxotetradecanoyl-CoA <=> Lauroyl-CoA + Acetyl-CoA. Lauroyl-CoA + Acetyl-CoA <=> CoA + 3-Oxotetradecanoyl-CoA (R03858, EC 2.3.1.16). Catalysed by acetyl-CoA acyltransferase: AOP6_0868.
(9) Lauroyl-CoA <=> 2-trans-Dodecenoyl-CoA. Lauroyl-CoA + FAD <=> 2-trans-Dodecenoyl-CoA + FADH2 (R03857, EC 1.3.8.7). Catalysed by acyl-CoA dehydrogenase: AOP6_0498.
(10) 2-trans-Dodecenoyl-CoA <=> (S)-3-Hydroxydodecanoyl-CoA. (S)-3-Hydroxydodecanoyl-CoA <=> 2-trans-Dodecenoyl-CoA + H2O (R04170, EC 4.2.1.17). Catalysed by 3-hydroxyacyl-CoA dehydrogenase / enoyl-CoA hydratase / 3-hydroxybutyryl-CoA epimerase: fadJ.
(11) (S)-3-Hydroxydodecanoyl-CoA <=> 3-Oxododecanoyl-CoA. (S)-3-Hydroxydodecanoyl-CoA + NAD+ <=> 3-Oxododecanoyl-CoA + NADH + H+ (R04741, EC 1.1.1.35). Catalysed by 3-hydroxyacyl-CoA dehydrogenase / enoyl-CoA hydratase / 3-hydroxybutyryl-CoA epimerase: fadJ; 3-hydroxyacyl-CoA dehydrogenase: AOP6_0867.
(12) 3-Oxododecanoyl-CoA <=> Decanoyl-CoA + Acetyl-CoA. Decanoyl-CoA + Acetyl-CoA <=> CoA + 3-Oxododecanoyl-CoA (R04742, EC 2.3.1.16). Catalysed by acetyl-CoA acyltransferase: AOP6_0868.
(13) Decanoyl-CoA <=> trans-Dec-2-enoyl-CoA. Decanoyl-CoA + FAD <=> trans-Dec-2-enoyl-CoA + FADH2 (R04754, EC 1.3.8.7). Catalysed by acyl-CoA dehydrogenase: AOP6_0498.
(14) trans-Dec-2-enoyl-CoA <=> (S)-Hydroxydecanoyl-CoA. (S)-Hydroxydecanoyl-CoA <=> trans-Dec-2-enoyl-CoA + H2O (R04744, EC 4.2.1.17). Catalysed by 3-hydroxyacyl-CoA dehydrogenase / enoyl-CoA hydratase / 3-hydroxybutyryl-CoA epimerase: fadJ.
(15) (S)-Hydroxydecanoyl-CoA <=> 3-Oxodecanoyl-CoA. (S)-Hydroxydecanoyl-CoA + NAD+ <=> 3-Oxodecanoyl-CoA + NADH + H+ (R04743, EC 1.1.1.35). Catalysed by 3-hydroxyacyl-CoA dehydrogenase: AOP6_0867.
(16) 3-Oxodecanoyl-CoA <=> Octanoyl-CoA + Acetyl-CoA. Octanoyl-CoA + Acetyl-CoA <=> CoA + 3-Oxodecanoyl-CoA (R03778, EC 2.3.1.16). Catalysed by acetyl-CoA acyltransferase: AOP6_0868.
(17) Octanoyl-CoA <=> trans-Oct-2-enoyl-CoA. Octanoyl-CoA + FAD <=> trans-Oct-2-enoyl-CoA + FADH2 (R03777, EC 1.3.8.7). Catalysed by acyl-CoA dehydrogenase: AOP6_0498.
(18) trans-Oct-2-enoyl-CoA <=> (S)-3-Hydroxyoctanoyl-CoA. (S)-3-Hydroxyoctanoyl-CoA <=> trans-Oct-2-enoyl-CoA + H2O (R04746, EC 4.2.1.17). Catalysed by 3-hydroxyacyl-CoA dehydrogenase / enoyl-CoA hydratase / 3-hydroxybutyryl-CoA epimerase: fadJ.
(19) (S)-3-Hydroxyoctanoyl-CoA <=> 3-Oxooctanoyl-CoA. (S)-3-Hydroxyoctanoyl-CoA + NAD+ <=> 3-Oxooctanoyl-CoA + NADH + H+ (R04745, EC 1.1.1.35). Catalysed by 3-hydroxyacyl-CoA dehydrogenase / enoyl-CoA hydratase / 3-hydroxybutyryl-CoA epimerase: fadJ; 3-hydroxyacyl-CoA dehydrogenase: AOP6_0867.
(20) 3-Oxooctanoyl-CoA <=> Hexanoyl-CoA + Acetyl-CoA. Hexanoyl-CoA + Acetyl-CoA <=> CoA + 3-Oxooctanoyl-CoA (R04747, EC 2.3.1.16). Catalysed by acetyl-CoA acyltransferase: AOP6_0868.
(21) Hexanoyl-CoA <=> trans-Hex-2-enoyl-CoA. Hexanoyl-CoA + FAD <=> trans-Hex-2-enoyl-CoA + FADH2 (R04751, EC 1.3.8.1, 1.3.8.7). Catalysed by butyryl-CoA dehydrogenase: AOP6_1738, bcd (AOP6_1744); acyl-CoA dehydrogenase: AOP6_0498.
(22) trans-Hex-2-enoyl-CoA <=> (S)-Hydroxyhexanoyl-CoA. (S)-Hydroxyhexanoyl-CoA <=> trans-Hex-2-enoyl-CoA + H2O (R04749, EC 4.2.1.17). Catalysed by 3-hydroxyacyl-CoA dehydrogenase / enoyl-CoA hydratase / 3-hydroxybutyryl-CoA epimerase: fadJ.
(23) (S)-Hydroxyhexanoyl-CoA <=> 3-Oxohexanoyl-CoA. (S)-Hydroxyhexanoyl-CoA + NAD+ <=> 3-Oxohexanoyl-CoA + NADH + H+ (R04748, EC 1.1.1.35). Catalysed by 3-hydroxyacyl-CoA dehydrogenase / enoyl-CoA hydratase / 3-hydroxybutyryl-CoA epimerase: fadJ; 3-hydroxyacyl-CoA dehydrogenase: AOP6_0867.
(24) 3-Oxohexanoyl-CoA <=> Butanoyl-CoA + Acetyl-CoA. Acetyl-CoA + Butanoyl-CoA <=> CoA + 3-Oxohexanoyl-CoA (R01177, EC 2.3.1.16, 2.3.1.9). Catalysed by acetyl-CoA C-acetyltransferase: yfcY (AOP6_1447), atoB (AOP6_1747); acetyl-CoA acyltransferase: AOP6_0868.
(25) Butanoyl-CoA <=> Crotonoyl-CoA. Butanoyl-CoA + FAD <=> FADH2 + Crotonoyl-CoA (R01175, EC 1.3.8.1, 1.3.8.7). Catalysed by butyryl-CoA dehydrogenase: AOP6_1738, bcd; acyl-CoA dehydrogenase: AOP6_0498.
(26) Crotonoyl-CoA <=> (S)-3-Hydroxybutanoyl-CoA. (S)-3-Hydroxybutanoyl-CoA <=> Crotonoyl-CoA + H2O (R03026, EC 4.2.1.150, 4.2.1.17). Catalysed by short-chain-enoyl-CoA hydratase: AOP6_1745, AOP6_2546; 3-hydroxyacyl-CoA dehydrogenase / enoyl-CoA hydratase / 3-hydroxybutyryl-CoA epimerase: fadJ.
(27) (S)-3-Hydroxybutanoyl-CoA <=> Acetoacetyl-CoA. (S)-3-Hydroxybutanoyl-CoA + NAD+ <=> Acetoacetyl-CoA + NADH + H+ (R01975, EC 1.1.1.35). Catalysed by 3-hydroxyacyl-CoA dehydrogenase / enoyl-CoA hydratase / 3-hydroxybutyryl-CoA epimerase: fadJ; 3-hydroxyacyl-CoA dehydrogenase: AOP6_0867.
(28) Acetoacetyl-CoA <=> Acetyl-CoA. 2 Acetyl-CoA <=> CoA + Acetoacetyl-CoA (R00238, EC 2.3.1.16, 2.3.1.9). Catalysed by acetyl-CoA C-acetyltransferase: yfcY, atoB; acetyl-CoA acyltransferase: AOP6_0868.

Reaction sequence 3:
(1) Acetyl-CoA + Oxaloacetate <=> Citrate. Citrate + CoA <=> Acetyl-CoA + H2O + Oxaloacetate (R00351, EC 2.3.3.1). Catalysed by citrate synthase: gltA (AOP6_2113).
(2) Citrate <=> Isocitrate. Citrate <=> cis-Aconitate + H2O (R01325, EC 4.2.1.3). Catalysed by aconitate hydratase 2 / 2-methylisocitrate dehydratase: acnB (AOP6_2040); aconitate hydratase A / 2-methylisocitrate dehydratase: AOP6_2587. Then: Isocitrate <=> cis-Aconitate + H2O (R01900, EC 4.2.1.3). Catalysed by aconitate hydratase 2 / 2-methylisocitrate dehydratase: acnB; aconitate hydratase A / 2-methylisocitrate dehydratase: AOP6_2587. Alternatively: Citrate <=> Isocitrate (R01324, EC 4.2.1.3). Catalysed by aconitate hydratase 2 / 2-methylisocitrate dehydratase: acnB; aconitate hydratase A / 2-methylisocitrate dehydratase: AOP6_2587.
(3) Isocitrate <=> 2-Oxoglutarate. Isocitrate + NADP+ <=> Oxalosuccinate + NADPH + H+ (R01899, EC 1.1.1.42). Catalysed by isocitrate dehydrogenase: icd (AOP6_2047). Then: Oxalosuccinate <=> 2-Oxoglutarate + CO2 (R00268, EC 1.1.1.42). Catalysed by isocitrate dehydrogenase: icd. Alternatively: Isocitrate + NADP+ <=> 2-Oxoglutarate + CO2 + NADPH + H+ (R00267, EC 1.1.1.42). Catalysed by isocitrate dehydrogenase: icd.
(4) 2-Oxoglutarate + Enzyme N6-(lipoyl)lysine => [Dihydrolipoyllysine-residue succinyltransferase] S-succinyldihydrolipoyllysine. 2-Oxoglutarate + Thiamin diphosphate <=> 3-Carboxy-1-hydroxypropyl-ThPP + CO2 (R00621, EC 1.2.4.2). Catalysed by 2-oxoglutarate dehydrogenase E1 component: sucA (AOP6_0407). Then: 3-Carboxy-1-hydroxypropyl-ThPP + Enzyme N6-(lipoyl)lysine <=> [Dihydrolipoyllysine-residue succinyltransferase] S-succinyldihydrolipoyllysine + Thiamin diphosphate (R03316, EC 1.2.4.2). Catalysed by 2-oxoglutarate dehydrogenase E1 component: sucA. Alternatively: 2-Oxoglutarate + Enzyme N6-(lipoyl)lysine <=> [Dihydrolipoyllysine-residue succinyltransferase] S-succinyldihydrolipoyllysine + CO2 (R01700, EC 1.2.4.2). Catalysed by 2-oxoglutarate dehydrogenase E1 component: sucA.
(5) [Dihydrolipoyllysine-residue succinyltransferase] S-succinyldihydrolipoyllysine => Succinyl-CoA + Enzyme N6-(dihydrolipoyl)lysine. Succinyl-CoA + Enzyme N6-(dihydrolipoyl)lysine <=> CoA + [Dihydrolipoyllysine-residue succinyltransferase] S-succinyldihydrolipoyllysine (R02570, EC 2.3.1.61). Catalysed by 2-oxoglutarate dehydrogenase E2 component (dihydrolipoamide succinyltransferase): sucB (AOP6_0406).
(6) Enzyme N6-(dihydrolipoyl)lysine <=> Enzyme N6-(lipoyl)lysine. Enzyme N6-(dihydrolipoyl)lysine + NAD+ <=> Enzyme N6-(lipoyl)lysine + NADH + H+ (R07618, EC 1.8.1.4). Catalysed by dihydrolipoyl dehydrogenase: lpdA-1 (AOP6_0405).
Alternative to steps 4-5: 2-Oxoglutarate <=> Succinyl-CoA. 2 Reduced ferredoxin + Succinyl-CoA + CO2 + 2 H+ <=> 2 Oxidized ferredoxin + 2-Oxoglutarate + CoA (R01197, EC 1.2.7.11, 1.2.7.3). Catalysed by 2-oxoglutarate/2-oxoacid ferredoxin oxidoreductase subunit alpha: AOP6_0041, vorA (AOP6_1253), korA (AOP6_2044); 2-oxoglutarate/2-oxoacid ferredoxin oxidoreductase subunit beta: AOP6_0042, vorB (AOP6_1254), korB (AOP6_2043); 2-oxoglutarate ferredoxin oxidoreductase subunit delta: vorD (AOP6_1252), korD (AOP6_2045); 2-oxoglutarate ferredoxin oxidoreductase subunit gamma: vorC (AOP6_1255), korC (AOP6_2042).
(7) Succinyl-CoA <=> Succinate. ATP + Succinate + CoA <=> ADP + Orthophosphate + Succinyl-CoA (R00405, EC 6.2.1.5). Catalysed by succinyl-CoA synthetase alpha subunit: sucD (AOP6_2722); succinyl-CoA synthetase beta subunit: sucC (AOP6_2723).
(8) Succinate <=> Fumarate. Quinone + Succinate <=> Hydroquinone + Fumarate (R02164, EC 1.3.5.1). Catalysed by succinate dehydrogenase flavoprotein subunit: frdA (AOP6_1111); succinate dehydrogenase iron-sulfur subunit: frdB (AOP6_1112); succinate dehydrogenase cytochrome b subunit: frdC (AOP6_1110).
(9) Fumarate <=> (S)-Malate. (S)-Malate <=> Fumarate + H2O (R01082, EC 4.2.1.2). Catalysed by fumarate hydratase, class I: fumB (AOP6_1446); fumarate hydratase, class II: fumC (AOP6_0167).
(10) (S)-Malate <=> Oxaloacetate. (S)-Malate + NAD+ <=> Oxaloacetate + NADH + H+ (R00342, EC 1.1.1.37). Catalysed by malate dehydrogenase: mdh (AOP6_2046).

Reaction sequence 4:
(1) Pyruvate <=> (S)-2-Acetolactate. (S)-2-Acetolactate + CO2 <=> 2 Pyruvate (R00226, EC 2.2.1.6). Catalysed by acetolactate synthase I/II/III large subunit: ilvB (AOP6_1635); acetolactate synthase I/III small subunit: ilvN (AOP6_1634).
(2) (S)-2-Acetolactate <=> 3-Hydroxy-3-methyl-2-oxobutanoic acid (R05071, EC 1.1.1.86). Catalysed by ketol-acid reductoisomerase: ilvC (AOP6_1633).
(3) 3-Hydroxy-3-methyl-2-oxobutanoic acid => (R)-2,3-Dihydroxy-3-methylbutanoate. (R)-2,3-Dihydroxy-3-methylbutanoate + NADP+ <=> 3-Hydroxy-3-methyl-2-oxobutanoic acid + NADPH + H+ (R04440, EC 1.1.1.86). Catalysed by ketol-acid reductoisomerase: ilvC.
Alternative to steps 2-3: (S)-2-Acetolactate => (R)-2,3-Dihydroxy-3-methylbutanoate. (R)-2,3-Dihydroxy-3-methylbutanoate + NADP+ <=> (S)-2-Acetolactate + NADPH + H+ (R04439, EC 1.1.1.86). Catalysed by ketol-acid reductoisomerase: ilvC.
(4) (R)-2,3-Dihydroxy-3-methylbutanoate <=> 3-Methyl-2-oxobutanoic acid. (R)-2,3-Dihydroxy-3-methylbutanoate <=> 3-Methyl-2-oxobutanoic acid + H2O (R04441, EC 4.2.1.9). Catalysed by dihydroxy-acid dehydratase: ilvD1 (AOP6_1636).
(5) 3-Methyl-2-oxobutanoic acid <=> L-Valine. L-Valine + 2-Oxoglutarate <=> 3-Methyl-2-oxobutanoic acid + L-Glutamate (R01214, EC 2.6.1.42). Catalysed by branched-chain amino acid aminotransferase: ilvE_2 (AOP6_2781).
(6) New starting compound: 2-Oxobutanoate <=> (S)-2-Aceto-2-hydroxybutanoate. Pyruvate + 2-Oxobutanoate <=> (S)-2-Aceto-2-hydroxybutanoate + CO2 (R08648, EC 2.2.1.6). Catalysed by acetolactate synthase I/II/III large subunit: ilvB; acetolactate synthase I/III small subunit: ilvN.
(7) (S)-2-Aceto-2-hydroxybutanoate <=> (R)-3-Hydroxy-3-methyl-2-oxopentanoate (R05069, EC 1.1.1.86). Catalysed by ketol-acid reductoisomerase: ilvC.
(8) (R)-3-Hydroxy-3-methyl-2-oxopentanoate => (R)-2,3-Dihydroxy-3-methylpentanoate. (R)-2,3-Dihydroxy-3-methylpentanoate + NADP+ <=> (R)-3-Hydroxy-3-methyl-2-oxopentanoate + NADPH + H+ (R05068, EC 1.1.1.86). Catalysed by ketol-acid reductoisomerase: ilvC.
(9) (R)-2,3-Dihydroxy-3-methylpentanoate <=> (S)-3-Methyl-2-oxopentanoic acid. (R)-2,3-Dihydroxy-3-methylpentanoate <=> (S)-3-Methyl-2-oxopentanoic acid + H2O (R05070, EC 4.2.1.9). Catalysed by dihydroxy-acid dehydratase: ilvD1.
(10) (S)-3-Methyl-2-oxopentanoic acid <=> L-Isoleucine. L-Isoleucine + 2-Oxoglutarate <=> (S)-3-Methyl-2-oxopentanoic acid + L-Glutamate (R02199, EC 2.6.1.42). Catalysed by branched-chain amino acid aminotransferase: ilvE_2.

Reaction sequence 5:
(1) alpha-D-Glucose <=> alpha-D-Glucose 6-phosphate. ATP + alpha-D-Glucose <=> ADP + alpha-D-Glucose 6-phosphate (R01786, EC 2.7.1.2). Catalysed by glucokinase: AOP6_1242.
(2) alpha-D-Glucose 6-phosphate <=> D-Fructose 6-phosphate (R13199, EC 5.3.1.9). Catalysed by glucose-6-phosphate isomerase: pgi (AOP6_1838).
(3) D-Fructose 6-phosphate <=> D-Fructose 1,6-bisphosphate. ATP + D-Fructose 6-phosphate <=> ADP + D-Fructose 1,6-bisphosphate (R00756, EC 2.7.1.11). Catalysed by 6-phosphofructokinase 1: pfkA (AOP6_1218); ATP-dependent phosphofructokinase / diphosphate-dependent phosphofructokinase: pfk-1 (AOP6_1243).
(4) D-Fructose 1,6-bisphosphate <=> Glycerone phosphate + D-Glyceraldehyde 3-phosphate (R01068, EC 4.1.2.13). Catalysed by fructose-bisphosphate aldolase, class II: fbaA (AOP6_2353).
(5) Glycerone phosphate <=> D-Glyceraldehyde 3-phosphate. D-Glyceraldehyde 3-phosphate <=> Glycerone phosphate (R01015, EC 5.3.1.1). Catalysed by triosephosphate isomerase (TIM): tpi (AOP6_1318).
(6) D-Glyceraldehyde 3-phosphate <=> 3-Phospho-D-glyceroyl phosphate. D-Glyceraldehyde 3-phosphate + Orthophosphate + NAD+ <=> 3-Phospho-D-glyceroyl phosphate + NADH + H+ (R01061, EC 1.2.1.12). Catalysed by glyceraldehyde 3-phosphate dehydrogenase (phosphorylating): gapA (AOP6_1320), AOP6_2354.
(7) 3-Phospho-D-glyceroyl phosphate <=> 3-Phospho-D-glycerate. ATP + 3-Phospho-D-glycerate <=> ADP + 3-Phospho-D-glyceroyl phosphate (R01512, EC 2.7.2.3). Catalysed by phosphoglycerate kinase: AOP6_1319.
Alternative to steps 6-7: D-Glyceraldehyde 3-phosphate <=> 3-Phospho-D-glycerate. D-Glyceraldehyde 3-phosphate + H2O + 2 Oxidized ferredoxin <=> 3-Phospho-D-glycerate + 2 H+ + 2 Reduced ferredoxin (R07159, EC 1.2.7.6). Catalysed by glyceraldehyde-3-phosphate dehydrogenase (ferredoxin): AOP6_1474.
(8) 3-Phospho-D-glycerate <=> 2-Phospho-D-glycerate. 2-Phospho-D-glycerate <=> 3-Phospho-D-glycerate (R01518, EC 5.4.2.12). Catalysed by 2,3-bisphosphoglycerate-independent phosphoglycerate mutase: gpmI (AOP6_2776); 2,3-bisphosphoglycerate-independent phosphoglycerate mutase: apgM (AOP6_1251).
(9) 2-Phospho-D-glycerate <=> Phosphoenolpyruvate. 2-Phospho-D-glycerate <=> Phosphoenolpyruvate + H2O (R00658, EC 4.2.1.11). Catalysed by enolase 1/2/3: eno (AOP6_1923).
(10) Phosphoenolpyruvate <=> Pyruvate. ATP + Pyruvate <=> ADP + Phosphoenolpyruvate (R00200, EC 2.7.1.40). Catalysed by pyruvate kinase: pyk (AOP6_0013).

Reaction sequence 6:
(1) Cob(II)yrinate a,c diamide <=> Adenosyl cobyrinate a,c diamide. 2 ATP + 2 Cob(II)yrinate a,c diamide + [Reduced NADPH---hemoprotein reductase] <=> 2 Triphosphate + 2 Adenosyl cobyrinate a,c diamide + [Oxidized NADPH---hemoprotein reductase] (R12184, EC 2.5.1.17). Catalysed by cob(I)alamin adenosyltransferase: btuR (AOP6_0802), cobA_1 (AOP6_1740), cobA_2 (AOP6_1764).
(2) Adenosyl cobyrinate a,c diamide <=> Adenosyl cobyrinate hexaamide. Adenosyl cobyrinate a,c diamide + 4 L-Glutamine + 4 ATP + 4 H2O <=> Adenosyl cobyrinate hexaamide + 4 L-Glutamate + 4 Orthophosphate + 4 ADP (R05225, EC 6.3.5.10). Catalysed by adenosylcobyric acid synthase: cobDQ (AOP6_0800).
(3) Adenosyl cobyrinate hexaamide <=> Adenosyl cobinamide. ATP + Adenosyl cobyrinate hexaamide + (R)-1-Aminopropan-2-ol <=> ADP + Orthophosphate + Adenosyl cobinamide (R07302, EC 6.3.1.10). Catalysed by adenosylcobinamide-phosphate synthase: cbiB (AOP6_0801).
(4) Adenosyl cobinamide <=> Adenosyl cobinamide phosphate. Adenosyl cobinamide + ATP <=> Adenosyl cobinamide phosphate + ADP (R05221, EC 2.7.1.156). Catalysed by adenosylcobinamide kinase / adenosylcobinamide-phosphate guanylyltransferase: cobP (AOP6_0796). Alternatively: Adenosyl cobinamide + GTP <=> Adenosyl cobinamide phosphate + GDP (R06558, EC 2.7.1.156). Catalysed by adenosylcobinamide kinase / adenosylcobinamide-phosphate guanylyltransferase: cobP.
Alternative to steps 3-4: Adenosyl cobyrinate hexaamide <=> Adenosyl cobinamide phosphate. Adenosyl cobyrinate hexaamide + D-1-Aminopropan-2-ol O-phosphate + ATP <=> Adenosyl cobinamide phosphate + ADP + Orthophosphate (R06529, EC 6.3.1.10). Catalysed by adenosylcobinamide-phosphate synthase: cbiB.
(5) Adenosyl cobinamide phosphate <=> Adenosine-GDP-cobinamide. Adenosyl cobinamide phosphate + GTP <=> Adenosine-GDP-cobinamide + Diphosphate (R05222, EC 2.7.7.62). Catalysed by adenosylcobinamide kinase / adenosylcobinamide-phosphate guanylyltransferase: cobP.
(6) New starting compound: Dimethylbenzimidazole <=> N1-(5-Phospho-alpha-D-ribosyl)-5,6-dimethylbenzimidazole. Nicotinate D-ribonucleotide + Dimethylbenzimidazole <=> Nicotinate + N1-(5-Phospho-alpha-D-ribosyl)-5,6-dimethylbenzimidazole + H+ (R04148, EC 2.4.2.21). Catalysed by nicotinate-nucleotide--dimethylbenzimidazole phosphoribosyltransferase: cobT (AOP6_0797).
(7) N1-(5-Phospho-alpha-D-ribosyl)-5,6-dimethylbenzimidazole <=> alpha-Ribazole. N1-(5-Phospho-alpha-D-ribosyl)-5,6-dimethylbenzimidazole + H2O <=> alpha-Ribazole + Orthophosphate (R04594, EC 3.1.3.73). Catalysed by alpha-ribazole phosphatase: cobC (AOP6_2486).
(8) Adenosine-GDP-cobinamide + alpha-Ribazole <=> Cobamide coenzyme. Cobamide coenzyme + GMP <=> Adenosine-GDP-cobinamide + alpha-Ribazole (R05223, EC 2.7.8.26). Catalysed by adenosylcobinamide-GDP ribazoletransferase: cobS (AOP6_0799).

Reaction sequence 7:
(1) Malonyl-[acyl-carrier protein] <=> Malonyl-[acp] methyl ester. S-Adenosyl-L-methionine + Malonyl-[acyl-carrier protein] <=> S-Adenosyl-L-homocysteine + Malonyl-[acp] methyl ester (R09543, EC 2.1.1.197). Catalysed by malonyl-CoA O-methyltransferase: bioC (AOP6_1200).
(2) Malonyl-[acp] methyl ester <=> 3-Ketoglutaryl-[acp] methyl ester. Malonyl-[acp] methyl ester + Malonyl-[acyl-carrier protein] <=> 3-Ketoglutaryl-[acp] methyl ester + CO2 + Acyl-carrier protein (R10115, EC 2.3.1.179). Catalysed by 3-oxoacyl-[acyl-carrier-protein] synthase II: fabF-2.
(3) 3-Ketoglutaryl-[acp] methyl ester <=> 3-Hydroxyglutaryl-[acp] methyl ester. 3-Ketoglutaryl-[acp] methyl ester + NADPH + H+ <=> 3-Hydroxyglutaryl-[acp] methyl ester + NADP+ (R10116, EC 1.1.1.100). Catalysed by 3-oxoacyl-[acyl-carrier protein] reductase: fabG-2.
(4) 3-Hydroxyglutaryl-[acp] methyl ester <=> Enoylglutaryl-[acp] methyl ester. 3-Hydroxyglutaryl-[acp] methyl ester <=> Enoylglutaryl-[acp] methyl ester + H2O (R10117, EC 4.2.1.59). Catalysed by 3-hydroxyacyl-[acyl-carrier-protein] dehydratase: fabZ.
(5) Enoylglutaryl-[acp] methyl ester <=> Glutaryl-[acp] methyl ester. Enoylglutaryl-[acp] methyl ester + NADPH + H+ <=> Glutaryl-[acp] methyl ester + NADP+ (R10118, EC 1.3.1.10). Catalysed by enoyl-[acyl-carrier protein] reductase I: AOP6_1013.
(6) Glutaryl-[acp] methyl ester <=> 3-Ketopimeloyl-[acp] methyl ester. Glutaryl-[acp] methyl ester + Malonyl-[acyl-carrier protein] <=> 3-Ketopimeloyl-[acp] methyl ester + CO2 + Acyl-carrier protein (R10119, EC 2.3.1.179). Catalysed by 3-oxoacyl-[acyl-carrier-protein] synthase II: fabF-2.
(7) 3-Ketopimeloyl-[acp] methyl ester <=> 3-Hydroxypimeloyl-[acp] methyl ester. 3-Ketopimeloyl-[acp] methyl ester + NADPH + H+ <=> 3-Hydroxypimeloyl-[acp] methyl ester + NADP+ (R10120, EC 1.1.1.100). Catalysed by 3-oxoacyl-[acyl-carrier protein] reductase: fabG-2.
(8) 3-Hydroxypimeloyl-[acp] methyl ester <=> Enoylpimeloyl-[acp] methyl ester. 3-Hydroxypimeloyl-[acp] methyl ester <=> Enoylpimeloyl-[acp] methyl ester + H2O (R10121, EC 4.2.1.59). Catalysed by 3-hydroxyacyl-[acyl-carrier-protein] dehydratase: fabZ.
(9) Enoylpimeloyl-[acp] methyl ester <=> Pimeloyl-[acyl-carrier protein] methyl ester. Enoylpimeloyl-[acp] methyl ester + NADPH + H+ <=> Pimeloyl-[acyl-carrier protein] methyl ester + NADP+ (R10122, EC 1.3.1.10). Catalysed by enoyl-[acyl-carrier protein] reductase I: AOP6_1013.
(10) Pimeloyl-[acyl-carrier protein] methyl ester <=> Pimeloyl-[acyl-carrier protein]. Pimeloyl-[acyl-carrier protein] methyl ester + H2O <=> Pimeloyl-[acyl-carrier protein] + Methanol (R09725, EC 3.1.1.85). Catalysed by pimeloyl-[acyl-carrier protein] methyl ester esterase: bioH (AOP6_1199).

Reaction sequence 8:
(1) L-Aspartate <=> 4-Phospho-L-aspartate. ATP + L-Aspartate <=> ADP + 4-Phospho-L-aspartate (R00480, EC 2.7.2.4). Catalysed by aspartate kinase: AOP6_2193.

This pathway is Metabolic pathways - Desulfuromonas sp. AOP6.
KEGG pathway dep01100
Class: Pathway map
